Model Exported from COBRA Toolbox (hongzhonglu/yeast_GEM_multi_omics_analysis): Glycerophospholipid metabolism
Organism: Saccharomyces cerevisiae S288C
140 reactions and 26 genes.

1. ethanolamine kinase (r_0368)
   ATP + ethanolamine → ADP + H+ + O-phosphoethanolamine  (cytoplasm)
   Genes: EKI1 or CKI1

2. glycerol-3-phosphate dehydrogenase (fad) (r_0490)
   FAD + glycerol 3-phosphate + H+ → dihydroxyacetone phosphate + FADH2  (cytoplasm)
   Genes: GUT2
   Note: model.S(606,384) curated (PR #222)

3. glycerol-3-phosphate dehydrogenase (NAD) (r_0491)
   dihydroxyacetone phosphate + H+ + NADH → glycerol 3-phosphate + NAD  (cytoplasm)
   Genes: GPD1 or GPD2

4. acyl dhap reductase (16:0), ER membrane (r_2324)
   H+ + NADPH + acylglycerone phosphate (16:0) → NADP(+) + 1-acyl-sn-glycerol 3-phosphate (16:0)  (cytoplasm)
   Genes: AYR1

5. acyl dhap reductase (16:1), ER membrane (r_2325)
   H+ + NADPH + acylglycerone phosphate (16:1) → NADP(+) + 1-acyl-sn-glycerol 3-phosphate (16:1)  (cytoplasm)
   Genes: AYR1

6. acyl dhap reductase (18:0), ER membrane (r_2326)
   H+ + NADPH + acylglycerone phosphate (18:0) → NADP(+) + 1-acyl-sn-glycerol 3-phosphate (18:0)  (cytoplasm)
   Genes: AYR1

7. acyl dhap reductase (18:1), ER membrane (r_2327)
   H+ + NADPH + acylglycerone phosphate (18:1) → NADP(+) + 1-acyl-sn-glycerol 3-phosphate (18:1)  (cytoplasm)
   Genes: AYR1

8. acyl dhap reductase (16:0), lipid particle (r_2328)
   H+ + acylglycerone phosphate (16:0) + NADPH → 1-acyl-sn-glycerol 3-phosphate (16:0) + NADP(+)  (cytoplasm)
   Genes: AYR1

9. acyl dhap reductase (16:1), lipid particle (r_2329)
   H+ + acylglycerone phosphate (16:1) + NADPH → 1-acyl-sn-glycerol 3-phosphate (16:1) + NADP(+)  (cytoplasm)
   Genes: AYR1

10. acyl dhap reductase (18:0), lipid particle (r_2330)
   H+ + acylglycerone phosphate (18:0) + NADPH → 1-acyl-sn-glycerol 3-phosphate (18:0) + NADP(+)  (cytoplasm)
   Genes: AYR1

11. acyl dhap reductase (18:1), lipid particle (r_2331)
   H+ + acylglycerone phosphate (18:1) + NADPH → 1-acyl-sn-glycerol 3-phosphate (18:1) + NADP(+)  (cytoplasm)
   Genes: AYR1

12. CDP-diacylglycerol synthase (1-18:1, 2-16:1), mitochondrial membrane (r_2443)
   CTP + H+ + phosphatidate (1-18:1, 2-16:1) ⇌ diphosphate + CDP-diacylglycerol (1-18:1, 2-16:1)  (cytoplasm)
   Genes: CDS1

13. CDP-diacylglycerol synthase (1-16:0, 2-18:1), mitochondrial membrane (r_2444)
   CTP + H+ + phosphatidate (1-16:0, 2-18:1) ⇌ diphosphate + CDP-diacylglycerol (1-16:0, 2-18:1)  (cytoplasm)
   Genes: CDS1

14. CL synthase (1-16:0, 2-18:1, 3-16:1, 4-18:1), mitochondrial membrane (r_2577)
   CDP-diacylglycerol (1-16:0, 2-18:1) + phosphatidylglycerol (1-16:1, 2-18:1) → 2 H+ + CMP + cardiolipin (1-16:0, 2-18:1, 3-16:1, 4-18:1)  (cytoplasm)
   Genes: CRD1
   Note: model.S(1588,1269) curated (PR #222)

15. MLCL (1-16:0, 2-18:1, 4-18:1):PC (1-16:1, 2-16:1) acyltransferase, mitochondrial membrane (r_2789)
   monolysocardiolipin (1-16:0, 2-18:1, 4-18:1) + phosphatidylcholine (1-16:1, 2-16:1) ⇌ cardiolipin (1-16:0, 2-18:1, 3-16:1, 4-18:1) + 1-acylglycerophosphocholine (16:1)  (cytoplasm)
   Genes: TAZ1

16. MLCL (2-16:1, 3-16:0, 4-18:1):PC (1-16:1, 2-16:1) acyltransferase, mitochondrial membrane (r_2653)
   monolysocardiolipin (2-16:1, 3-16:0, 4-18:1) + phosphatidylcholine (1-16:1, 2-16:1) ⇌ cardiolipin (1-16:1, 2-16:1, 3-16:0, 4-18:1) + 1-acylglycerophosphocholine (16:1)  (cytoplasm)
   Genes: TAZ1

17. MLCL (1-16:1, 2-16:1, 4-18:1):PC (1-16:1, 2-16:1) acyltransferase, mitochondrial membrane (r_2741)
   monolysocardiolipin (1-16:1, 2-16:1, 4-18:1) + phosphatidylcholine (1-16:1, 2-16:1) ⇌ cardiolipin (1-16:1, 2-16:1, 3-16:1, 4-18:1) + 1-acylglycerophosphocholine (16:1)  (cytoplasm)
   Genes: TAZ1

18. lysoPC acyltransferase (1-16:1, 2-16:1), mitochondrial membrane (r_2814)
   1-acylglycerophosphocholine (16:1) + palmitoleoyl-CoA(4-) → phosphatidylcholine (1-16:1, 2-16:1) + CoA  (cytoplasm)

19. lysoPC acyltransferase (1-16:1, 2-18:1), mitochondrial membrane (r_2815)
   1-acylglycerophosphocholine (16:1) + oleoyl-CoA → phosphatidylcholine (1-16:1, 2-18:1) + CoA  (cytoplasm)

20. PS synthase (1-18:0, 2-18:1), ER membrane (r_2452)
   CDP-diacylglycerol (1-18:0, 2-18:1) + L-serine → 2 H+ + CMP + phosphatidyl-L-serine (1-18:0, 2-18:1)  (cytoplasm)
   Genes: CHO1
   Note: model.S(1281,1144) curated (PR #222)

21. PS synthase (1-18:1, 2-18:1), ER membrane (r_2453)
   CDP-diacylglycerol (1-18:1, 2-18:1) + L-serine → 2 H+ + CMP + phosphatidyl-L-serine (1-18:1, 2-18:1)  (cytoplasm)
   Genes: CHO1
   Note: model.S(1281,1145) curated (PR #222)

22. PS decarboxylase (1-16:0, 2-16:1), mitochondrial membrane (r_2464)
   phosphatidyl-L-serine (1-16:0, 2-16:1) → CO2 + phosphatidylethanolamine (1-16:0, 2-16:1)  (cytoplasm)
   Genes: PSD1
   Note: model.S(1588,1156) curated (PR #222)

23. PS decarboxylase (1-16:1, 2-16:1), mitochondrial membrane (r_2465)
   phosphatidyl-L-serine (1-16:1, 2-16:1) → CO2 + phosphatidylethanolamine (1-16:1, 2-16:1)  (cytoplasm)
   Genes: PSD1
   Note: model.S(1588,1157) curated (PR #222)

24. PS decarboxylase (1-18:0, 2-16:1), mitochondrial membrane (r_2466)
   phosphatidyl-L-serine (1-18:0, 2-16:1) → CO2 + phosphatidylethanolamine (1-18:0, 2-16:1)  (cytoplasm)
   Genes: PSD1
   Note: model.S(1588,1158) curated (PR #222)

25. PS decarboxylase (1-18:1, 2-16:1), mitochondrial membrane (r_2467)
   phosphatidyl-L-serine (1-18:1, 2-16:1) → CO2 + phosphatidylethanolamine (1-18:1, 2-16:1)  (cytoplasm)
   Genes: PSD1
   Note: model.S(1588,1159) curated (PR #222)

26. PS decarboxylase (1-16:0, 2-18:1), mitochondrial membrane (r_2468)
   phosphatidyl-L-serine (1-16:0, 2-18:1) → CO2 + phosphatidylethanolamine (1-16:0, 2-18:1)  (cytoplasm)
   Genes: PSD1
   Note: model.S(1588,1160) curated (PR #222)

27. PS decarboxylase (1-16:1, 2-18:1), mitochondrial membrane (r_2469)
   phosphatidyl-L-serine (1-16:1, 2-18:1) → CO2 + phosphatidylethanolamine (1-16:1, 2-18:1)  (cytoplasm)
   Genes: PSD1
   Note: model.S(1588,1161) curated (PR #222)

28. PS decarboxylase (1-18:0, 2-18:1), mitochondrial membrane (r_2470)
   phosphatidyl-L-serine (1-18:0, 2-18:1) → CO2 + phosphatidylethanolamine (1-18:0, 2-18:1)  (cytoplasm)
   Genes: PSD1
   Note: model.S(1588,1162) curated (PR #222)

29. PS decarboxylase (1-18:1, 2-18:1), mitochondrial membrane (r_2471)
   phosphatidyl-L-serine (1-18:1, 2-18:1) → CO2 + phosphatidylethanolamine (1-18:1, 2-18:1)  (cytoplasm)
   Genes: PSD1
   Note: model.S(1588,1163) curated (PR #222)

30. PS decarboxylase (1-16:0, 2-16:1), Golgi membrane (r_2472)
   phosphatidyl-L-serine (1-16:0, 2-16:1) → CO2 + phosphatidylethanolamine (1-16:0, 2-16:1)  (cytoplasm)
   Genes: PSD2
   Note: model.S(1640,1164) curated (PR #222)

31. PS decarboxylase (1-16:1, 2-16:1), Golgi membrane (r_2473)
   phosphatidyl-L-serine (1-16:1, 2-16:1) → CO2 + phosphatidylethanolamine (1-16:1, 2-16:1)  (cytoplasm)
   Genes: PSD2
   Note: model.S(1640,1165) curated (PR #222)

32. PS decarboxylase (1-18:0, 2-16:1), Golgi membrane (r_2474)
   phosphatidyl-L-serine (1-18:0, 2-16:1) → CO2 + phosphatidylethanolamine (1-18:0, 2-16:1)  (cytoplasm)
   Genes: PSD2
   Note: model.S(1640,1166) curated (PR #222)

33. PS decarboxylase (1-18:1, 2-16:1), Golgi membrane (r_2475)
   phosphatidyl-L-serine (1-18:1, 2-16:1) → CO2 + phosphatidylethanolamine (1-18:1, 2-16:1)  (cytoplasm)
   Genes: PSD2
   Note: model.S(1640,1167) curated (PR #222)

34. PS decarboxylase (1-16:0, 2-18:1), Golgi membrane (r_2476)
   phosphatidyl-L-serine (1-16:0, 2-18:1) → CO2 + phosphatidylethanolamine (1-16:0, 2-18:1)  (cytoplasm)
   Genes: PSD2
   Note: model.S(1640,1168) curated (PR #222)

35. PS decarboxylase (1-16:1, 2-18:1), Golgi membrane (r_2477)
   phosphatidyl-L-serine (1-16:1, 2-18:1) → CO2 + phosphatidylethanolamine (1-16:1, 2-18:1)  (cytoplasm)
   Genes: PSD2
   Note: model.S(1640,1169) curated (PR #222)

36. PS decarboxylase (1-18:0, 2-18:1), Golgi membrane (r_2478)
   phosphatidyl-L-serine (1-18:0, 2-18:1) → CO2 + phosphatidylethanolamine (1-18:0, 2-18:1)  (cytoplasm)
   Genes: PSD2
   Note: model.S(1640,1170) curated (PR #222)

37. PS decarboxylase (1-18:1, 2-18:1), Golgi membrane (r_2479)
   phosphatidyl-L-serine (1-18:1, 2-18:1) → CO2 + phosphatidylethanolamine (1-18:1, 2-18:1)  (cytoplasm)
   Genes: PSD2
   Note: model.S(1640,1171) curated (PR #222)

38. PS decarboxylase (1-16:0, 2-16:1), vacuolar membrane (r_2480)
   phosphatidyl-L-serine (1-16:0, 2-16:1) → CO2 + phosphatidylethanolamine (1-16:0, 2-16:1)  (cytoplasm)
   Genes: PSD2
   Note: model.S(1658,1172) curated (PR #222)

39. PS decarboxylase (1-16:1, 2-16:1), vacuolar membrane (r_2481)
   phosphatidyl-L-serine (1-16:1, 2-16:1) → CO2 + phosphatidylethanolamine (1-16:1, 2-16:1)  (cytoplasm)
   Genes: PSD2
   Note: model.S(1658,1173) curated (PR #222)

40. PS decarboxylase (1-18:0, 2-16:1), vacuolar membrane (r_2482)
   phosphatidyl-L-serine (1-18:0, 2-16:1) → CO2 + phosphatidylethanolamine (1-18:0, 2-16:1)  (cytoplasm)
   Genes: PSD2
   Note: model.S(1658,1174) curated (PR #222)

41. PS decarboxylase (1-18:1, 2-16:1), vacuolar membrane (r_2483)
   phosphatidyl-L-serine (1-18:1, 2-16:1) → CO2 + phosphatidylethanolamine (1-18:1, 2-16:1)  (cytoplasm)
   Genes: PSD2
   Note: model.S(1658,1175) curated (PR #222)

42. PS decarboxylase (1-16:0, 2-18:1), vacuolar membrane (r_2484)
   phosphatidyl-L-serine (1-16:0, 2-18:1) → CO2 + phosphatidylethanolamine (1-16:0, 2-18:1)  (cytoplasm)
   Genes: PSD2
   Note: model.S(1658,1176) curated (PR #222)

43. PS decarboxylase (1-16:1, 2-18:1), vacuolar membrane (r_2485)
   phosphatidyl-L-serine (1-16:1, 2-18:1) → CO2 + phosphatidylethanolamine (1-16:1, 2-18:1)  (cytoplasm)
   Genes: PSD2
   Note: model.S(1658,1177) curated (PR #222)

44. PS decarboxylase (1-18:0, 2-18:1), vacuolar membrane (r_2486)
   phosphatidyl-L-serine (1-18:0, 2-18:1) → CO2 + phosphatidylethanolamine (1-18:0, 2-18:1)  (cytoplasm)
   Genes: PSD2
   Note: model.S(1658,1178) curated (PR #222)

45. PS decarboxylase (1-18:1, 2-18:1), vacuolar membrane (r_2487)
   phosphatidyl-L-serine (1-18:1, 2-18:1) → CO2 + phosphatidylethanolamine (1-18:1, 2-18:1)  (cytoplasm)
   Genes: PSD2
   Note: model.S(1658,1179) curated (PR #222)

46. PE methyltransferase (1-16:1, 2-16:1), ER membrane (r_2489)
   S-adenosyl-L-methionine + phosphatidylethanolamine (1-16:1, 2-16:1) → H+ + S-adenosyl-L-homocysteine + phosphatidyl-N-methylethanolamine (1-16:1, 2-16:1)  (cytoplasm)
   Genes: CHO2 or OPI3

47. phosphatidyl-N-methylethanolamine methyltransferase (1-16:1, 2-16:1), ER membrane (r_2497)
   S-adenosyl-L-methionine + phosphatidyl-N-methylethanolamine (1-16:1, 2-16:1) → H+ + S-adenosyl-L-homocysteine + phosphatidyl-N,N-dimethylethanolamine (1-16:1, 2-16:1)  (cytoplasm)
   Genes: OPI3

48. phosphatidyl-N,N-dimethylethanolamine methyltransferase (1-16:1, 2-16:1), ER membrane (r_2505)
   S-adenosyl-L-methionine + phosphatidyl-N,N-dimethylethanolamine (1-16:1, 2-16:1) → H+ + S-adenosyl-L-homocysteine + phosphatidylcholine (1-16:1, 2-16:1)  (cytoplasm)
   Genes: OPI3

49. PE methyltransferase (1-18:0, 2-16:1), ER membrane (r_2490)
   S-adenosyl-L-methionine + phosphatidylethanolamine (1-18:0, 2-16:1) → H+ + S-adenosyl-L-homocysteine + phosphatidyl-N-methylethanolamine (1-18:0, 2-16:1)  (cytoplasm)
   Genes: CHO2 or OPI3

50. phosphatidyl-N-methylethanolamine methyltransferase (1-18:0, 2-16:1), ER membrane (r_2498)
   S-adenosyl-L-methionine + phosphatidyl-N-methylethanolamine (1-18:0, 2-16:1) → H+ + S-adenosyl-L-homocysteine + phosphatidyl-N,N-dimethylethanolamine (1-18:0, 2-16:1)  (cytoplasm)
   Genes: OPI3

51. phosphatidyl-N,N-dimethylethanolamine methyltransferase (1-18:0, 2-16:1), ER membrane (r_2506)
   S-adenosyl-L-methionine + phosphatidyl-N,N-dimethylethanolamine (1-18:0, 2-16:1) → H+ + S-adenosyl-L-homocysteine + phosphatidylcholine (1-18:0, 2-16:1)  (cytoplasm)
   Genes: OPI3

52. PE methyltransferase (1-16:0, 2-18:1), ER membrane (r_2492)
   S-adenosyl-L-methionine + phosphatidylethanolamine (1-16:0, 2-18:1) → H+ + S-adenosyl-L-homocysteine + phosphatidyl-N-methylethanolamine (1-16:0, 2-18:1)  (cytoplasm)
   Genes: CHO2 or OPI3

53. phosphatidyl-N-methylethanolamine methyltransferase (1-16:0, 2-18:1), ER membrane (r_2500)
   S-adenosyl-L-methionine + phosphatidyl-N-methylethanolamine (1-16:0, 2-18:1) → H+ + S-adenosyl-L-homocysteine + phosphatidyl-N,N-dimethylethanolamine (1-16:0, 2-18:1)  (cytoplasm)
   Genes: OPI3

54. phosphatidyl-N,N-dimethylethanolamine methyltransferase (1-16:0, 2-18:1), ER membrane (r_2508)
   S-adenosyl-L-methionine + phosphatidyl-N,N-dimethylethanolamine (1-16:0, 2-18:1) → H+ + S-adenosyl-L-homocysteine + phosphatidylcholine (1-16:0, 2-18:1)  (cytoplasm)
   Genes: OPI3

55. DAG kinase (1-16:0, 2-16:1), ER membrane (r_2512)
   H+ + diglyceride (1-16:0, 2-16:1) + CTP → phosphatidate (1-16:0, 2-16:1) + CDP  (cytoplasm)
   Genes: DGK1
   Note: model.S(1281,1204) curated (PR #222)

56. CDP-diacylglycerol synthase (1-16:0, 2-16:1), ER membrane (r_2432)
   H+ + phosphatidate (1-16:0, 2-16:1) + CTP ⇌ diphosphate + CDP-diacylglycerol (1-16:0, 2-16:1)  (cytoplasm)
   Genes: CDS1

57. PS synthase (1-16:0, 2-16:1), ER membrane (r_2446)
   CDP-diacylglycerol (1-16:0, 2-16:1) + L-serine → 2 H+ + CMP + phosphatidyl-L-serine (1-16:0, 2-16:1)  (cytoplasm)
   Genes: CHO1
   Note: model.S(1281,1138) curated (PR #222)

58. DAG kinase (1-16:1, 2-16:1), ER membrane (r_2513)
   H+ + diglyceride (1-16:1, 2-16:1) + CTP → phosphatidate (1-16:1, 2-16:1) + CDP  (cytoplasm)
   Genes: DGK1
   Note: model.S(1281,1205) curated (PR #222)

59. CDP-diacylglycerol synthase (1-16:1, 2-16:1), ER membrane (r_2433)
   H+ + phosphatidate (1-16:1, 2-16:1) + CTP ⇌ diphosphate + CDP-diacylglycerol (1-16:1, 2-16:1)  (cytoplasm)
   Genes: CDS1

60. PS synthase (1-16:1, 2-16:1), ER membrane (r_2447)
   CDP-diacylglycerol (1-16:1, 2-16:1) + L-serine → 2 H+ + CMP + phosphatidyl-L-serine (1-16:1, 2-16:1)  (cytoplasm)
   Genes: CHO1
   Note: model.S(1281,1139) curated (PR #222)

61. DAG kinase (1-18:0, 2-16:1), ER membrane (r_2514)
   H+ + diglyceride (1-18:0, 2-16:1) + CTP → phosphatidate (1-18:0, 2-16:1) + CDP  (cytoplasm)
   Genes: DGK1
   Note: model.S(1281,1206) curated (PR #222)

62. CDP-diacylglycerol synthase (1-18:0, 2-16:1), ER membrane (r_2434)
   H+ + phosphatidate (1-18:0, 2-16:1) + CTP ⇌ diphosphate + CDP-diacylglycerol (1-18:0, 2-16:1)  (cytoplasm)
   Genes: CDS1

63. PS synthase (1-18:0, 2-16:1), ER membrane (r_2448)
   CDP-diacylglycerol (1-18:0, 2-16:1) + L-serine → 2 H+ + CMP + phosphatidyl-L-serine (1-18:0, 2-16:1)  (cytoplasm)
   Genes: CHO1
   Note: model.S(1281,1140) curated (PR #222)

64. DAG kinase (1-18:1, 2-16:1), ER membrane (r_2515)
   H+ + diglyceride (1-18:1, 2-16:1) + CTP → phosphatidate (1-18:1, 2-16:1) + CDP  (cytoplasm)
   Genes: DGK1
   Note: model.S(1281,1207) curated (PR #222)

65. CDP-diacylglycerol synthase (1-18:1, 2-16:1), ER membrane (r_2435)
   H+ + phosphatidate (1-18:1, 2-16:1) + CTP ⇌ diphosphate + CDP-diacylglycerol (1-18:1, 2-16:1)  (cytoplasm)
   Genes: CDS1

66. PS synthase (1-18:1, 2-16:1), ER membrane (r_2449)
   CDP-diacylglycerol (1-18:1, 2-16:1) + L-serine → 2 H+ + CMP + phosphatidyl-L-serine (1-18:1, 2-16:1)  (cytoplasm)
   Genes: CHO1
   Note: model.S(1281,1141) curated (PR #222)

67. DAG kinase (1-16:0, 2-18:1), ER membrane (r_2516)
   H+ + diglyceride (1-16:0, 2-18:1) + CTP → phosphatidate (1-16:0, 2-18:1) + CDP  (cytoplasm)
   Genes: DGK1
   Note: model.S(1281,1208) curated (PR #222)

68. CDP-diacylglycerol synthase (1-16:0, 2-18:1), ER membrane (r_2436)
   H+ + phosphatidate (1-16:0, 2-18:1) + CTP ⇌ diphosphate + CDP-diacylglycerol (1-16:0, 2-18:1)  (cytoplasm)
   Genes: CDS1

69. PS synthase (1-16:0, 2-18:1), ER membrane (r_2450)
   CDP-diacylglycerol (1-16:0, 2-18:1) + L-serine → 2 H+ + CMP + phosphatidyl-L-serine (1-16:0, 2-18:1)  (cytoplasm)
   Genes: CHO1
   Note: model.S(1281,1142) curated (PR #222)

70. DAG kinase (1-16:1, 2-18:1), ER membrane (r_2517)
   H+ + diglyceride (1-16:1, 2-18:1) + CTP → phosphatidate (1-16:1, 2-18:1) + CDP  (cytoplasm)
   Genes: DGK1
   Note: model.S(1281,1209) curated (PR #222)

71. CDP-diacylglycerol synthase (1-16:1, 2-18:1), ER membrane (r_2437)
   H+ + phosphatidate (1-16:1, 2-18:1) + CTP ⇌ diphosphate + CDP-diacylglycerol (1-16:1, 2-18:1)  (cytoplasm)
   Genes: CDS1

72. PS synthase (1-16:1, 2-18:1), ER membrane (r_2451)
   CDP-diacylglycerol (1-16:1, 2-18:1) + L-serine → 2 H+ + CMP + phosphatidyl-L-serine (1-16:1, 2-18:1)  (cytoplasm)
   Genes: CHO1
   Note: model.S(1281,1143) curated (PR #222)

73. DAG kinase (1-18:0, 2-18:1), ER membrane (r_2518)
   H+ + diglyceride (1-18:0, 2-18:1) + CTP → phosphatidate (1-18:0, 2-18:1) + CDP  (cytoplasm)
   Genes: DGK1
   Note: model.S(1281,1210) curated (PR #222)

74. DAG kinase (1-18:1, 2-18:1), ER membrane (r_2519)
   H+ + diglyceride (1-18:1, 2-18:1) + CTP → phosphatidate (1-18:1, 2-18:1) + CDP  (cytoplasm)
   Genes: DGK1
   Note: model.S(1281,1211) curated (PR #222)

75. ethanolaminephosphotransferase (1-16:0, 2-16:1), ER membrane (r_2520)
   diglyceride (1-16:0, 2-16:1) + CDP-ethanolamine → H+ + CMP + phosphatidylethanolamine (1-16:0, 2-16:1)  (cytoplasm)
   Genes: EPT1

76. PE methyltransferase (1-16:0, 2-16:1), ER membrane (r_2488)
   phosphatidylethanolamine (1-16:0, 2-16:1) + S-adenosyl-L-methionine → H+ + S-adenosyl-L-homocysteine + phosphatidyl-N-methylethanolamine (1-16:0, 2-16:1)  (cytoplasm)
   Genes: CHO2 or OPI3

77. phosphatidyl-N-methylethanolamine methyltransferase (1-16:0, 2-16:1), ER membrane (r_2496)
   S-adenosyl-L-methionine + phosphatidyl-N-methylethanolamine (1-16:0, 2-16:1) → H+ + S-adenosyl-L-homocysteine + phosphatidyl-N,N-dimethylethanolamine (1-16:0, 2-16:1)  (cytoplasm)
   Genes: OPI3

78. phosphatidyl-N,N-dimethylethanolamine methyltransferase (1-16:0, 2-16:1), ER membrane (r_2504)
   S-adenosyl-L-methionine + phosphatidyl-N,N-dimethylethanolamine (1-16:0, 2-16:1) → H+ + S-adenosyl-L-homocysteine + phosphatidylcholine (1-16:0, 2-16:1)  (cytoplasm)
   Genes: OPI3

79. cholinephosphotransferase (1-18:1, 2-16:1), ER membrane (r_2531)
   diglyceride (1-18:1, 2-16:1) + CDP-choline → H+ + CMP + phosphatidylcholine (1-18:1, 2-16:1)  (cytoplasm)
   Genes: EPT1 or CPT1

80. cholinephosphotransferase (1-18:1, 2-18:1), ER membrane (r_2535)
   diglyceride (1-18:1, 2-18:1) + CDP-choline → H+ + CMP + phosphatidylcholine (1-18:1, 2-18:1)  (cytoplasm)
   Genes: EPT1 or CPT1

81. CL synthase (1-18:0, 2-16:1, 3-16:1, 4-16:1), mitochondrial membrane (r_2561)
   CDP-diacylglycerol (1-18:0, 2-16:1) + phosphatidylglycerol (1-16:1, 2-16:1) → 2 H+ + CMP + cardiolipin (1-18:0, 2-16:1, 3-16:1, 4-16:1)  (cytoplasm)
   Genes: CRD1
   Note: model.S(1588,1253) curated (PR #222)

82. CL synthase (1-18:0, 2-16:1, 3-18:0, 4-16:1), mitochondrial membrane (r_2562)
   CDP-diacylglycerol (1-18:0, 2-16:1) + phosphatidylglycerol (1-18:0, 2-16:1) → 2 H+ + CMP + cardiolipin (1-18:0, 2-16:1, 3-18:0, 4-16:1)  (cytoplasm)
   Genes: CRD1
   Note: model.S(1588,1254) curated (PR #222)

83. CL (1-18:0, 2-16:1, 3-18:0, 4-16:1) phospholipase (1-position), mitochondrial membrane (r_2592)
   H2O + cardiolipin (1-18:0, 2-16:1, 3-18:0, 4-16:1) → H+ + monolysocardiolipin (2-16:1, 3-18:0, 4-16:1) + stearate  (cytoplasm)
   Genes: CLD1

84. MLCL (2-16:1, 3-18:0, 4-16:1):PC (1-18:1, 2-18:1) acyltransferase, mitochondrial membrane (r_2643)
   monolysocardiolipin (2-16:1, 3-18:0, 4-16:1) + phosphatidylcholine (1-18:1, 2-18:1) ⇌ cardiolipin (1-18:1, 2-16:1, 3-18:0, 4-16:1) + 1-acylglycerophosphocholine (18:1)  (cytoplasm)
   Genes: TAZ1

85. MLCL (2-18:1, 3-18:1, 4-16:1):PC (1-18:1, 2-16:1) acyltransferase, mitochondrial membrane (r_2695)
   monolysocardiolipin (2-18:1, 3-18:1, 4-16:1) + phosphatidylcholine (1-18:1, 2-16:1) ⇌ cardiolipin (1-16:1, 2-18:1, 3-18:1, 4-16:1) + 1-acylglycerophosphocholine (18:1)  (cytoplasm)
   Genes: TAZ1

86. MLCL (1-18:1, 2-16:1, 4-18:1):PC (1-18:1, 2-16:1) acyltransferase, mitochondrial membrane (r_2775)
   monolysocardiolipin (1-18:1, 2-16:1, 4-18:1) + phosphatidylcholine (1-18:1, 2-16:1) ⇌ cardiolipin (1-18:1, 2-16:1, 3-16:1, 4-18:1) + 1-acylglycerophosphocholine (18:1)  (cytoplasm)
   Genes: TAZ1

87. lysoPC acyltransferase (1-18:1, 2-16:1), mitochondrial membrane (r_2818)
   1-acylglycerophosphocholine (18:1) + palmitoleoyl-CoA(4-) → phosphatidylcholine (1-18:1, 2-16:1) + CoA  (cytoplasm)

88. lysoPC acyltransferase (1-18:1, 2-18:1), mitochondrial membrane (r_2819)
   1-acylglycerophosphocholine (18:1) + oleoyl-CoA → phosphatidylcholine (1-18:1, 2-18:1) + CoA  (cytoplasm)

89. CL (1-18:1, 2-16:1, 3-16:0, 4-18:1) phospholipase (3-position), mitochondrial membrane (r_2613)
   H2O + cardiolipin (1-18:1, 2-16:1, 3-16:0, 4-18:1) → H+ + palmitate + monolysocardiolipin (1-18:1, 2-16:1, 4-18:1)  (cytoplasm)
   Genes: CLD1

90. lysoPC acyltransferase (1-18:0, 2-16:1), mitochondrial membrane (r_2816)
   1-acylglycerophosphocholine (18:0) + palmitoleoyl-CoA(4-) → phosphatidylcholine (1-18:0, 2-16:1) + CoA  (cytoplasm)

91. lysoPC acyltransferase (1-18:0, 2-18:1), mitochondrial membrane (r_2817)
   1-acylglycerophosphocholine (18:0) + oleoyl-CoA → phosphatidylcholine (1-18:0, 2-18:1) + CoA  (cytoplasm)

92. LPC phospholipase B (18:1), ER membrane (r_3033)
   H2O + 1-acylglycerophosphocholine (18:1) → H+ + oleate + sn-glycero-3-phosphocholine  (cytoplasm)
   Genes: NTE1

93. PC phospholipase B (1-16:0, 2-16:1), cell envelope (r_3034)
   phosphatidylcholine (1-16:0, 2-16:1) + H2O → H+ + 1-acylglycerophosphocholine (16:0) + palmitoleate  (cytoplasm)
   Genes: PLB1

94. LPC phospholipase B (16:0), cell envelope (r_3042)
   H2O + 1-acylglycerophosphocholine (16:0) → H+ + sn-glycero-3-phosphocholine + palmitate  (cytoplasm)
   Genes: PLB1

95. PC phospholipase B (1-16:1, 2-16:1), cell envelope (r_3035)
   H2O + phosphatidylcholine (1-16:1, 2-16:1) → H+ + palmitoleate + 1-acylglycerophosphocholine (16:1)  (cytoplasm)
   Genes: PLB1

96. LPC phospholipase B (16:1), cell envelope (r_3043)
   H2O + 1-acylglycerophosphocholine (16:1) → H+ + sn-glycero-3-phosphocholine + palmitoleate  (cytoplasm)
   Genes: PLB1

97. PC phospholipase B (1-18:0, 2-16:1), cell envelope (r_3036)
   H2O + phosphatidylcholine (1-18:0, 2-16:1) → H+ + palmitoleate + 1-acylglycerophosphocholine (18:0)  (cytoplasm)
   Genes: PLB1

98. LPC phospholipase B (18:0), cell envelope (r_3044)
   H2O + 1-acylglycerophosphocholine (18:0) → H+ + sn-glycero-3-phosphocholine + stearate  (cytoplasm)
   Genes: PLB1

99. PC phospholipase B (1-18:1, 2-16:1), cell envelope (r_3037)
   H2O + phosphatidylcholine (1-18:1, 2-16:1) → H+ + palmitoleate + 1-acylglycerophosphocholine (18:1)  (cytoplasm)
   Genes: PLB1

100. LPC phospholipase B (18:1), cell envelope (r_3045)
   H2O + 1-acylglycerophosphocholine (18:1) → H+ + sn-glycero-3-phosphocholine + oleate  (cytoplasm)
   Genes: PLB1

101. PC phospholipase B (1-16:0, 2-18:1), cell envelope (r_3038)
   H2O + phosphatidylcholine (1-16:0, 2-18:1) → H+ + 1-acylglycerophosphocholine (16:0) + oleate  (cytoplasm)
   Genes: PLB1

102. PC phospholipase B (1-16:1, 2-18:1), cell envelope (r_3039)
   H2O + phosphatidylcholine (1-16:1, 2-18:1) → H+ + 1-acylglycerophosphocholine (16:1) + oleate  (cytoplasm)
   Genes: PLB1

103. PC phospholipase B (1-18:0, 2-18:1), cell envelope (r_3040)
   H2O + phosphatidylcholine (1-18:0, 2-18:1) → H+ + 1-acylglycerophosphocholine (18:0) + oleate  (cytoplasm)
   Genes: PLB1

104. PC phospholipase B (1-18:1, 2-18:1), cell envelope (r_3041)
   H2O + phosphatidylcholine (1-18:1, 2-18:1) → H+ + 1-acylglycerophosphocholine (18:1) + oleate  (cytoplasm)
   Genes: PLB1

105. PE phospholipase B (1-16:0, 2-16:1), cell envelope (r_3046)
   H2O + phosphatidylethanolamine (1-16:0, 2-16:1) → H+ + palmitoleate + 1-acylglycerophosphoethanolamine (16:0)  (cytoplasm)
   Genes: PLB2 or PLB1

106. LPE phospholipase B (16:0), cell envelope (r_3054)
   H2O + 1-acylglycerophosphoethanolamine (16:0) → H+ + palmitate + sn-glycero-3-phosphoethanolamine  (cytoplasm)
   Genes: PLB2 or PLB1

107. PE phospholipase B (1-16:1, 2-16:1), cell envelope (r_3047)
   H2O + phosphatidylethanolamine (1-16:1, 2-16:1) → H+ + palmitoleate + 1-acylglycerophosphoethanolamine (16:1)  (cytoplasm)
   Genes: PLB2 or PLB1

108. LPE phospholipase B (16:1), cell envelope (r_3055)
   H2O + 1-acylglycerophosphoethanolamine (16:1) → H+ + palmitoleate + sn-glycero-3-phosphoethanolamine  (cytoplasm)
   Genes: PLB2 or PLB1

109. PE phospholipase B (1-18:0, 2-16:1), cell envelope (r_3048)
   H2O + phosphatidylethanolamine (1-18:0, 2-16:1) → H+ + palmitoleate + 1-acylglycerophosphoethanolamine (18:0)  (cytoplasm)
   Genes: PLB2 or PLB1

110. LPE phospholipase B (18:0), cell envelope (r_3056)
   H2O + 1-acylglycerophosphoethanolamine (18:0) → H+ + stearate + sn-glycero-3-phosphoethanolamine  (cytoplasm)
   Genes: PLB2 or PLB1

111. PE phospholipase B (1-18:1, 2-16:1), cell envelope (r_3049)
   H2O + phosphatidylethanolamine (1-18:1, 2-16:1) → H+ + palmitoleate + 1-acylglycerophosphoethanolamine (18:1)  (cytoplasm)
   Genes: PLB2 or PLB1

112. LPE phospholipase B (18:1), cell envelope (r_3057)
   H2O + 1-acylglycerophosphoethanolamine (18:1) → H+ + oleate + sn-glycero-3-phosphoethanolamine  (cytoplasm)
   Genes: PLB2 or PLB1

113. PE phospholipase B (1-16:0, 2-18:1), cell envelope (r_3050)
   H2O + phosphatidylethanolamine (1-16:0, 2-18:1) → H+ + oleate + 1-acylglycerophosphoethanolamine (16:0)  (cytoplasm)
   Genes: PLB2 or PLB1

114. PE phospholipase B (1-16:1, 2-18:1), cell envelope (r_3051)
   H2O + phosphatidylethanolamine (1-16:1, 2-18:1) → H+ + oleate + 1-acylglycerophosphoethanolamine (16:1)  (cytoplasm)
   Genes: PLB2 or PLB1

115. PE phospholipase B (1-18:0, 2-18:1), cell envelope (r_3052)
   H2O + phosphatidylethanolamine (1-18:0, 2-18:1) → H+ + oleate + 1-acylglycerophosphoethanolamine (18:0)  (cytoplasm)
   Genes: PLB2 or PLB1

116. PE phospholipase B (1-18:1, 2-18:1), cell envelope (r_3053)
   H2O + phosphatidylethanolamine (1-18:1, 2-18:1) → H+ + oleate + 1-acylglycerophosphoethanolamine (18:1)  (cytoplasm)
   Genes: PLB2 or PLB1

117. PI phospholipase B (1-18:0, 2-16:1), cell envelope (r_3072)
   1-phosphatidyl-1D-myo-inositol (1-18:0, 2-16:1) + H2O → H+ + palmitoleate + 1-acylglycerophosphoinositol (18:0)  (cytoplasm)
   Genes: PLB3

118. PI phospholipase B (1-16:0, 2-18:1), cell envelope (r_3074)
   1-phosphatidyl-1D-myo-inositol (1-16:0, 2-18:1) + H2O → H+ + oleate + 1-acylglycerophosphoinositol (16:0)  (cytoplasm)
   Genes: PLB3

119. LPI phospholipase B (16:0), cell envelope (r_3078)
   H2O + 1-acylglycerophosphoinositol (16:0) → 2 H+ + palmitate + 1-(sn-glycero-3-phospho)-1D-myo-inositol  (cytoplasm)
   Genes: PLB3
   Note: model.S(600,1752) curated (PR #222)

120. PI phospholipase B (1-16:1, 2-18:1), cell envelope (r_3075)
   1-phosphatidyl-1D-myo-inositol (1-16:1, 2-18:1) + H2O → H+ + oleate + 1-acylglycerophosphoinositol (16:1)  (cytoplasm)
   Genes: PLB3

121. LPI phospholipase B (16:1), cell envelope (r_3079)
   H2O + 1-acylglycerophosphoinositol (16:1) → 2 H+ + palmitoleate + 1-(sn-glycero-3-phospho)-1D-myo-inositol  (cytoplasm)
   Genes: PLB3
   Note: model.S(600,1753) curated (PR #222)

122. PG phospholipase C (1-16:0, 2-16:1), mitochondrial membrane (r_3098)
   H2O + phosphatidylglycerol (1-16:0, 2-16:1) → 2 H+ + glycerol 3-phosphate + diglyceride (1-16:0, 2-16:1)  (cytoplasm)
   Genes: PGC1
   Note: model.S(1588,1772) curated (PR #222)

123. PG phospholipase C (1-16:1, 2-16:1), mitochondrial membrane (r_3099)
   H2O + phosphatidylglycerol (1-16:1, 2-16:1) → 2 H+ + glycerol 3-phosphate + diglyceride (1-16:1, 2-16:1)  (cytoplasm)
   Genes: PGC1
   Note: model.S(1588,1773) curated (PR #222)

124. PG phospholipase C (1-18:0, 2-16:1), mitochondrial membrane (r_3100)
   H2O + phosphatidylglycerol (1-18:0, 2-16:1) → 2 H+ + glycerol 3-phosphate + diglyceride (1-18:0, 2-16:1)  (cytoplasm)
   Genes: PGC1
   Note: model.S(1588,1774) curated (PR #222)

125. PG phospholipase C (1-18:1, 2-16:1), mitochondrial membrane (r_3101)
   H2O + phosphatidylglycerol (1-18:1, 2-16:1) → 2 H+ + glycerol 3-phosphate + diglyceride (1-18:1, 2-16:1)  (cytoplasm)
   Genes: PGC1
   Note: model.S(1588,1775) curated (PR #222)

126. PG phospholipase C (1-16:0, 2-18:1), mitochondrial membrane (r_3102)
   H2O + phosphatidylglycerol (1-16:0, 2-18:1) → 2 H+ + glycerol 3-phosphate + diglyceride (1-16:0, 2-18:1)  (cytoplasm)
   Genes: PGC1
   Note: model.S(1588,1776) curated (PR #222)

127. PG phospholipase C (1-16:1, 2-18:1), mitochondrial membrane (r_3103)
   H2O + phosphatidylglycerol (1-16:1, 2-18:1) → 2 H+ + glycerol 3-phosphate + diglyceride (1-16:1, 2-18:1)  (cytoplasm)
   Genes: PGC1
   Note: model.S(1588,1777) curated (PR #222)

128. PC phospholipase D (1-16:0, 2-16:1), cell envelope (r_3104)
   H+ + phosphatidylcholine (1-16:0, 2-16:1) + H2O → choline + phosphatidate (1-16:0, 2-16:1)  (cytoplasm)
   Genes: SPO14
   Note: model.S(600,1778) curated (PR #222)

129. PC phospholipase D (1-16:1, 2-16:1), cell envelope (r_3105)
   H+ + H2O + phosphatidylcholine (1-16:1, 2-16:1) → choline + phosphatidate (1-16:1, 2-16:1)  (cytoplasm)
   Genes: SPO14
   Note: model.S(600,1779) curated (PR #222)

130. PC phospholipase D (1-18:0, 2-16:1), cell envelope (r_3106)
   H+ + H2O + phosphatidylcholine (1-18:0, 2-16:1) → choline + phosphatidate (1-18:0, 2-16:1)  (cytoplasm)
   Genes: SPO14
   Note: model.S(600,1780) curated (PR #222)

131. PC phospholipase D (1-18:1, 2-16:1), cell envelope (r_3107)
   H+ + H2O + phosphatidylcholine (1-18:1, 2-16:1) → choline + phosphatidate (1-18:1, 2-16:1)  (cytoplasm)
   Genes: SPO14
   Note: model.S(600,1781) curated (PR #222)

132. PC phospholipase D (1-16:0, 2-18:1), cell envelope (r_3108)
   H+ + H2O + phosphatidylcholine (1-16:0, 2-18:1) → choline + phosphatidate (1-16:0, 2-18:1)  (cytoplasm)
   Genes: SPO14
   Note: model.S(600,1782) curated (PR #222)

133. PC phospholipase D (1-16:1, 2-18:1), cell envelope (r_3109)
   H+ + H2O + phosphatidylcholine (1-16:1, 2-18:1) → choline + phosphatidate (1-16:1, 2-18:1)  (cytoplasm)
   Genes: SPO14
   Note: model.S(600,1783) curated (PR #222)

134. PC phospholipase D (1-18:0, 2-18:1), cell envelope (r_3110)
   H+ + H2O + phosphatidylcholine (1-18:0, 2-18:1) → choline + phosphatidate (1-18:0, 2-18:1)  (cytoplasm)
   Genes: SPO14
   Note: model.S(600,1784) curated (PR #222)

135. PC phospholipase D (1-18:1, 2-18:1), cell envelope (r_3111)
   H+ + H2O + phosphatidylcholine (1-18:1, 2-18:1) → choline + phosphatidate (1-18:1, 2-18:1)  (cytoplasm)
   Genes: SPO14
   Note: model.S(600,1785) curated (PR #222)

136. CTP:phosphatidate cytidyltransferase (r_4251)
   CTP + H+ + phosphatidate ⇌ diphosphate + CDP-diacylglycerol  (cytoplasm)
   Genes: TAM41
   Note: added after new annotation (PR #142) | model.S(606,3616) curated (PR #222)

137. Putative esterase YMR210W (EC 3.1.1.-) (r_4309)
   H2O + 1-oleoyl-sn-glycerol → glycerol + H+ + oleate  (cytoplasm)
   Genes: MGL2
   Note: added after new annotation (PR #142)

138. MLCL (1-16:0, 2-16:1, 4-16:1):PC (1-16:0, 2-18:1) acyltransferase, mitochondrial membrane (r_2720)
   monolysocardiolipin (1-16:0, 2-16:1, 4-16:1) + phosphatidylcholine (1-16:0, 2-18:1) ⇌ cardiolipin (1-16:0, 2-16:1, 3-18:1, 4-16:1) + 1-acylglycerophosphocholine (16:0)  (cytoplasm)
   Genes: TAZ1

139. lysoPC acyltransferase (1-16:0, 2-16:1), mitochondrial membrane (r_2812)
   1-acylglycerophosphocholine (16:0) + palmitoleoyl-CoA(4-) → phosphatidylcholine (1-16:0, 2-16:1) + CoA  (cytoplasm)

140. lysoPC acyltransferase (1-16:0, 2-18:1), mitochondrial membrane (r_2813)
   1-acylglycerophosphocholine (16:0) + oleoyl-CoA → phosphatidylcholine (1-16:0, 2-18:1) + CoA  (cytoplasm)